Metabolic pathways - Pontibacter actiniarum (part 7 of 7)
KEGG pathway pact01100
Organism: Pontibacter actiniarum (Prokaryotes > Bacteria > Bacteroidota > Pontibacter)
Projected from a reference pathway through KEGG orthologs, so not all of it need apply to this organism.
Only part of this genome's gene assignments is listed here.

Further reactions:
- Agmatine <=> N-Carbamoylputrescine. Agmatine + H2O <=> N-Carbamoylputrescine + Ammonia (R01416, EC 3.5.3.12). Catalysed by agmatine deiminase: CA264_11690.
- 4-Aminobutyraldehyde <=> 4-Aminobutanoate. 4-Aminobutyraldehyde + NADP+ + H2O <=> 4-Aminobutanoate + NADPH + H+ (R01986, EC 1.2.1.3). Catalysed by aldehyde dehydrogenase (NAD+): CA264_09240, CA264_13495.
- 4-Aminobutyraldehyde <=> 4-Aminobutanoate. 4-Aminobutyraldehyde + NAD+ + H2O <=> 4-Aminobutanoate + NADH + H+ (R02549, EC 1.2.1.3). Catalysed by aldehyde dehydrogenase (NAD+): CA264_09240, CA264_13495.
- Putrescine <=> N-Acetylputrescine. Acetyl-CoA + Putrescine <=> CoA + N-Acetylputrescine (R01154, EC 2.3.1.57). Catalysed by diamine N-acetyltransferase: CA264_19555.
- Creatinine <=> Creatine. Creatinine + H2O <=> Creatine (R01884, EC 3.5.2.10). Catalysed by creatinine amidohydrolase: CA264_04470.
- Creatinine <=> N-Methylhydantoin. Creatinine + H2O <=> N-Methylhydantoin + Ammonia (R02922, EC 3.5.4.21). Catalysed by cytosine/creatinine deaminase: CA264_09270.
- L-Glutamate 5-semialdehyde <=> L-Glutamate. L-Glutamate 5-semialdehyde + NAD+ + H2O <=> L-Glutamate + NADH + H+ (R00245, EC 1.2.1.88). Catalysed by 1-pyrroline-5-carboxylate dehydrogenase: CA264_14195.
- 3'-Phosphoadenylyl sulfate <=> Adenylyl sulfate. 3'-Phosphoadenylyl sulfate + H2O <=> Adenylyl sulfate + Orthophosphate (R00508, EC 3.1.3.7). Catalysed by 3'(2'), 5'-bisphosphate nucleotidase: CA264_08565; bifunctional oligoribonuclease and PAP phosphatase NrnA: CA264_18815.
- sn-Glycerol 3-phosphate <=> Glycerone phosphate. sn-Glycerol 3-phosphate + NAD+ <=> Glycerone phosphate + NADH + H+ (R00842, EC 1.1.1.94). Catalysed by glycerol-3-phosphate dehydrogenase (NAD(P)+): CA264_05630.
- sn-Glycerol 3-phosphate <=> Glycerone phosphate. sn-Glycerol 3-phosphate + NADP+ <=> Glycerone phosphate + NADPH + H+ (R00844, EC 1.1.1.94). Catalysed by glycerol-3-phosphate dehydrogenase (NAD(P)+): CA264_05630.
- sn-Glycerol 3-phosphate <=> Glycerol. ATP + Glycerol <=> ADP + sn-Glycerol 3-phosphate (R00847, EC 2.7.1.30). Catalysed by glycerol kinase: CA264_11350.
- sn-Glycerol 3-phosphate <=> Glycerone phosphate. sn-Glycerol 3-phosphate + FAD <=> Glycerone phosphate + FADH2 (R00848, EC 1.1.5.3). Catalysed by glycerol-3-phosphate dehydrogenase: CA264_11355.
- sn-Glycerol 3-phosphate <=> 1-Acyl-sn-glycerol 3-phosphate. Acyl phosphate + sn-Glycerol 3-phosphate <=> 1-Acyl-sn-glycerol 3-phosphate + Orthophosphate (R12241, EC 2.3.1.275). Catalysed by acyl phosphate:glycerol-3-phosphate acyltransferase: CA264_14870.
- 1-Organyl-2-lyso-sn-glycero-3-phosphocholine <=> 1-Radyl-2-acyl-sn-glycero-3-phosphocholine. 1-Radyl-2-acyl-sn-glycero-3-phosphocholine + H2O <=> 1-Organyl-2-lyso-sn-glycero-3-phosphocholine + Carboxylate (R07387, EC 3.1.1.4). Catalysed by phospholipase A1/A2: CA264_15795.
- 1,2-Diacyl-sn-glycerol <=> Phosphatidate. ATP + 1,2-Diacyl-sn-glycerol <=> ADP + Phosphatidate (R02240, EC 2.7.1.107). Catalysed by diacylglycerol kinase (ATP): CA264_17205; diacylglycerol kinase (ATP): CA264_06540.
- N-Acetyl-D-glucosamine 6-phosphate <=> N-Acetylmuramic acid 6-phosphate. (R)-Lactate + N-Acetyl-D-glucosamine 6-phosphate <=> N-Acetylmuramic acid 6-phosphate + H2O (R08555, EC 4.2.1.126). Catalysed by N-acetylmuramic acid 6-phosphate etherase: CA264_15080.
- 1-Aminocyclopropane-1-carboxylate <=> 2-Oxobutanoate. 1-Aminocyclopropane-1-carboxylate + H2O <=> 2-Oxobutanoate + Ammonia (R00997, EC 3.5.99.7). Catalysed by 1-aminocyclopropane-1-carboxylate deaminase: CA264_15415.
- Globotriaosylceramide <=> Globoside. H2O + Globoside <=> N-Acetyl-D-galactosamine + Globotriaosylceramide (R05963, EC 3.2.1.52). Catalysed by hexosaminidase: CA264_04775, CA264_13570.
- GM3 <=> GM2. GM2 + H2O <=> GM3 + N-Acetyl-D-galactosamine (R06004, EC 3.2.1.52). Catalysed by hexosaminidase: CA264_04775, CA264_13570.
- Phosphatidylglycerophosphate <=> Phosphatidylglycerol. Phosphatidylglycerophosphate + H2O <=> Phosphatidylglycerol + Orthophosphate (R02029, EC 3.1.3.27). Catalysed by phosphatidylglycerophosphatase A: CA264_07020.
- D-Glucose 6-phosphate <=> D-Fructose 6-phosphate (R00771, EC 5.3.1.9). Catalysed by glucose-6-phosphate isomerase: CA264_07470; glucose/mannose-6-phosphate isomerase: CA264_16400.
- D-Glucose 6-phosphate <=> 1D-myo-Inositol 3-phosphate (R07324, EC 5.5.1.4). Catalysed by myo-inositol-1-phosphate synthase: CA264_07025.
- Lactosylceramide sulfate <=> Gangliotriaosylceramide-II3 sulfate. Gangliotriaosylceramide-II3 sulfate + H2O <=> Lactosylceramide sulfate + N-Acetyl-D-galactosamine (R12963, EC 3.2.1.52). Catalysed by hexosaminidase: CA264_04775, CA264_13570.
- Glutathione <=> Cys-Gly. Glutathione + H2O <=> Cys-Gly + L-Glutamate (R00494, EC 3.4.19.13). Catalysed by gamma-glutamyltranspeptidase / glutathione hydrolase: CA264_03420, CA264_13180.
- Cys-Gly <=> Glycine + L-Cysteine. Cys-Gly + H2O <=> L-Cysteine + Glycine (R00899, EC 3.4.11.1, 3.4.11.2, 3.4.13.-). Catalysed by leucyl aminopeptidase: CA264_03845; aminopeptidase N: CA264_08810, CA264_19250; dipeptidase D: CA264_03200.
- Glutathione <=> (5-L-Glutamyl)-L-amino acid. Glutathione + L-Amino acid <=> Cys-Gly + (5-L-Glutamyl)-L-amino acid (R01262, EC 2.3.2.2). Catalysed by gamma-glutamyltranspeptidase / glutathione hydrolase: CA264_03420, CA264_13180.
- R-S-Glutathione <=> R-S-Cysteinylglycine. R-S-Glutathione + H2O <=> R-S-Cysteinylglycine + L-Glutamate (R03916, EC 2.3.2.2). Catalysed by gamma-glutamyltranspeptidase / glutathione hydrolase: CA264_03420, CA264_13180.
- R-S-Cysteinylglycine <=> S-Substituted L-cysteine. R-S-Cysteinylglycine + H2O <=> S-Substituted L-cysteine + Glycine (R04951, EC 3.4.11.1, 3.4.11.2, 3.4.13.-). Catalysed by leucyl aminopeptidase: CA264_03845; aminopeptidase N: CA264_08810, CA264_19250; dipeptidase D: CA264_03200.
- Glutathione disulfide <=> Glutathione. 2 Glutathione + NADP+ <=> Glutathione disulfide + NADPH + H+ (R00115, EC 1.8.1.7). Catalysed by glutathione reductase (NADPH): CA264_20940.
- Glutathione disulfide <=> Glutathione. Hydrogen peroxide + 2 Glutathione <=> Glutathione disulfide + 2 H2O (R00274, EC 1.11.1.9). Catalysed by glutathione peroxidase: CA264_01615, CA264_06950.
- Nitroalkane <=> Nitrite. Ethylnitronate + Oxygen + Reduced FMN <=> Acetaldehyde + Nitrite + FMN + H2O (R00025, EC 1.13.12.16). Catalysed by nitronate monooxygenase: CA264_09465.
- Peptide <=> L-Proline. Peptide + H2O <=> L-Proline + Peptide (R00135, EC 3.4.11.5). Catalysed by proline iminopeptidase: CA264_03625.
- 4-Hydroxy-2-oxoglutarate <=> Glyoxylate. 4-Hydroxy-2-oxoglutarate <=> Pyruvate + Glyoxylate (R00470, EC 4.1.3.42). Catalysed by 2-dehydro-3-deoxyphosphogluconate aldolase / (4S)-4-hydroxy-2-oxoglutarate aldolase: CA264_14015.
- L-Asparagine <=> L-Aspartate. L-Asparagine + H2O <=> L-Aspartate + Ammonia (R00485, EC 3.5.1.1). Catalysed by L-asparaginase: CA264_03920; L-asparaginase / beta-aspartyl-peptidase: CA264_04165, CA264_05825, CA264_20335.
- L-Asparagine <=> L-Aspartate. ATP + L-Aspartate + L-Glutamine + H2O <=> AMP + Diphosphate + L-Asparagine + L-Glutamate (R00578, EC 6.3.5.4). Catalysed by asparagine synthase (glutamine-hydrolysing): CA264_12365.
- ITP <=> IDP. ITP + H2O <=> IDP + Orthophosphate (R00719, EC 3.6.1.73). Catalysed by inosine/xanthosine triphosphatase: CA264_08805.
- ITP <=> IMP. ITP + H2O <=> IMP + Diphosphate (R00720, EC 3.6.1.66). Catalysed by XTP/dITP diphosphohydrolase: CA264_19890.
- ITP <=> IDP. ATP + IDP <=> ADP + ITP (R00722, EC 2.7.4.6). Catalysed by nucleoside-diphosphate kinase: CA264_18820.
- Ethanol <=> Acetaldehyde. Ethanol + NADP+ <=> Acetaldehyde + NADPH + H+ (R00746, EC 1.1.1.2). Catalysed by alcohol dehydrogenase (NADP+): CA264_07140.
- Dolichyl phosphate D-mannose <=> GDP-mannose + Dolichyl phosphate. GDP-mannose + Dolichyl phosphate <=> GDP + Dolichyl phosphate D-mannose (R01009, EC 2.4.1.83). Catalysed by dolichol-phosphate mannosyltransferase: CA264_01570.
- D-Ribose <=> D-Ribose 5-phosphate. ATP + D-Ribose <=> ADP + D-Ribose 5-phosphate (R01051, EC 2.7.1.15). Catalysed by ribokinase: CA264_03275.
- ADP-ribose <=> D-Ribose 5-phosphate. ADP-ribose + H2O <=> AMP + D-Ribose 5-phosphate (R01054, EC 3.6.1.13, 3.6.1.-). Catalysed by ADP-ribose diphosphatase: CA264_02820, CA264_12100.
- O-Acetyl-L-homoserine <=> L-Homocysteine. O-Acetyl-L-homoserine + Hydrogen sulfide <=> L-Homocysteine + Acetate (R01287, EC 2.5.1.49). Catalysed by O-acetylhomoserine (thiol)-lyase: CA264_02370.
- 2-Oxosuccinamate <=> Oxaloacetate. 2-Oxosuccinamate + H2O <=> Oxaloacetate + Ammonia (R00348, EC 3.5.1.3). Catalysed by omega-amidase: CA264_15860.
- Acyl-[acyl-carrier protein] <=> trans-2,3-Dehydroacyl-[acyl-carrier protein]. Acyl-[acyl-carrier protein] + NADP+ <=> trans-2,3-Dehydroacyl-[acyl-carrier protein] + NADPH + H+ (R01404, EC 1.3.1.10). Catalysed by enoyl-[acyl-carrier protein] reductase I: CA264_13230.
- 5-Methylcytosine <=> Thymine. 5-Methylcytosine + H2O <=> Thymine + Ammonia (R01411, EC 3.5.4.1). Catalysed by cytosine/creatinine deaminase: CA264_09270.
- 1,4-beta-D-Xylan <=> D-Xylose. D-Xylose + 1,4-beta-D-Xylan <=> 1,4-beta-D-Xylan + H2O (R01433, EC 3.2.1.37). Catalysed by xylan 1,4-beta-xylosidase: CA264_13935.
- D-Xylose <=> D-Xylulose (R01432, EC 5.3.1.5). Catalysed by xylose isomerase: CA264_14000.
- Cob(I)alamin <=> Cobamide coenzyme. ATP + Cob(I)alamin <=> Triphosphate + Cobamide coenzyme (R01492, EC 2.5.1.17). Catalysed by cob(I)alamin adenosyltransferase: CA264_00170.
- Deoxycytidine <=> dCMP. dCMP + H2O <=> Deoxycytidine + Orthophosphate (R01664, EC 3.1.3.5). Catalysed by 5'-nucleotidase: CA264_20715; 5'/3'-nucleotidase: CA264_12185.
- Deoxycytidine <=> dCMP. ATP + Deoxycytidine <=> ADP + dCMP (R01666, EC 2.7.1.74). Catalysed by deoxyadenosine/deoxycytidine kinase: CA264_12870.
- Pyridoxal <=> Pyridoxine. Pyridoxine + NADP+ <=> Pyridoxal + NADPH + H+ (R01708, EC 1.1.1.65). Catalysed by pyridoxine 4-dehydrogenase: CA264_03475.
- Pyridoxal <=> Pyridoxamine. Pyridoxamine + H2O + Oxygen <=> Pyridoxal + Ammonia + Hydrogen peroxide (R01710, EC 1.4.3.5). Catalysed by pyridoxamine 5'-phosphate oxidase: CA264_05585.
- Pyridoxal <=> Pyridoxine. Pyridoxine + Oxygen <=> Pyridoxal + Hydrogen peroxide (R01711, EC 1.4.3.5). Catalysed by pyridoxamine 5'-phosphate oxidase: CA264_05585.
- (R)-S-Lactoylglutathione <=> (R)-Lactate. (R)-S-Lactoylglutathione + H2O <=> Glutathione + (R)-Lactate (R01736, EC 3.1.2.6). Catalysed by hydroxyacylglutathione hydrolase: CA264_04015, CA264_09160, CA264_14615, CA264_21330.
- O-Acetyl-L-homoserine <=> L-Homoserine. Acetyl-CoA + L-Homoserine <=> CoA + O-Acetyl-L-homoserine (R01776, EC 2.3.1.31). Catalysed by homoserine O-acetyltransferase/O-succinyltransferase: CA264_02375.
- O-Acetyl-L-homoserine <=> L-Homocysteine. O-Acetyl-L-homoserine + Thiosulfate + Thioredoxin + H+ <=> L-Homocysteine + Sulfite + Thioredoxin disulfide + Acetate (R02026). Catalysed by O-acetylhomoserine (thiol)-lyase: CA264_02370.
- Imidazole-4-acetaldehyde <=> Imidazole-4-acetate. Imidazole-4-acetaldehyde + NAD+ + H2O <=> Imidazole-4-acetate + NADH + H+ (R04065, EC 1.2.1.3). Catalysed by aldehyde dehydrogenase (NAD+): CA264_09240, CA264_13495.
- Arachidonate <=> Phosphatidylcholine. Phosphatidylcholine + H2O <=> 1-Acyl-sn-glycero-3-phosphocholine + Arachidonate (R01317, EC 3.1.1.4). Catalysed by phospholipase A1/A2: CA264_15795.
- Nicotinamide-beta-riboside <=> Nicotinamide. Nicotinamide-beta-riboside + Orthophosphate <=> Nicotinamide + alpha-D-Ribose 1-phosphate (R02294, EC 2.4.2.1). Catalysed by purine-nucleoside phosphorylase: CA264_02225.
- Nicotinamide-beta-riboside <=> Nicotinamide D-ribonucleotide. Nicotinamide D-ribonucleotide + H2O <=> Nicotinamide-beta-riboside + Orthophosphate (R02323, EC 3.1.3.5). Catalysed by 5'-nucleotidase: CA264_20715; 5'/3'-nucleotidase: CA264_12185.
- Nicotinamide D-ribonucleotide <=> NAD+. NAD+ + H2O <=> AMP + Nicotinamide D-ribonucleotide (R00103, EC 3.6.1.22). Catalysed by NAD+ diphosphatase: CA264_11290.
- Nicotinamide D-ribonucleotide <=> NAD+. ATP + Nicotinamide D-ribonucleotide <=> Diphosphate + NAD+ (R00137, EC 2.7.7.18). Catalysed by nicotinate-nucleotide adenylyltransferase: CA264_19230.
- Nicotinamide D-ribonucleotide <=> Nicotinate D-ribonucleotide. Nicotinamide D-ribonucleotide + H2O <=> Nicotinate D-ribonucleotide + Ammonia (R02322, EC 3.5.1.42). Catalysed by nicotinamide-nucleotide amidase: CA264_12705.
- Deoxycytidine <=> Deoxyuridine. Deoxycytidine + H2O <=> Deoxyuridine + Ammonia (R02485, EC 3.5.4.5). Catalysed by cytidine deaminase: CA264_00815.
- Deoxyuridine <=> dUMP. ATP + Deoxyuridine <=> ADP + dUMP (R02099, EC 2.7.1.21). Catalysed by thymidine kinase: CA264_18790.
- Deoxyuridine <=> dUMP. dUMP + H2O <=> Deoxyuridine + Orthophosphate (R02102, EC 3.1.3.5). Catalysed by 5'-nucleotidase: CA264_20715; 5'/3'-nucleotidase: CA264_12185.
- Deoxyuridine <=> Uracil. Deoxyuridine + Orthophosphate <=> Uracil + 2-Deoxy-D-ribose 1-phosphate (R02484, EC 2.4.2.3, 2.4.2.4, 2.4.2.1). Catalysed by uridine phosphorylase: CA264_00930; thymidine phosphorylase: CA264_21650; purine-nucleoside phosphorylase: CA264_02225.
- (R)-Lactaldehyde <=> Methylglyoxal. (R)-Lactaldehyde + NAD+ <=> Methylglyoxal + NADH + H+ (R02527, EC 1.1.1.79). Catalysed by glyoxylate/hydroxypyruvate reductase: CA264_03335.
- beta-D-Fructose 6-phosphate <=> alpha-D-Glucose 6-phosphate. alpha-D-Glucose 6-phosphate <=> beta-D-Fructose 6-phosphate (R02740, EC 5.3.1.9). Catalysed by glucose-6-phosphate isomerase: CA264_07470; glucose/mannose-6-phosphate isomerase: CA264_16400.
- 2-Deoxy-D-ribose 5-phosphate <=> D-Glyceraldehyde 3-phosphate. 2-Deoxy-D-ribose 5-phosphate <=> D-Glyceraldehyde 3-phosphate + Acetaldehyde (R01066, EC 4.1.2.4). Catalysed by deoxyribose-phosphate aldolase: CA264_19565.
- 2-Deoxy-D-ribose 5-phosphate <=> Deoxyribose. 2-Deoxy-D-ribose 5-phosphate + ADP <=> Deoxyribose + ATP (R02750, EC 2.7.1.15). Catalysed by ribokinase: CA264_03275.
- 3-Oxoacyl-[acyl-carrier protein] <=> (3R)-3-Hydroxyacyl-[acyl-carrier protein]. (3R)-3-Hydroxyacyl-[acyl-carrier protein] + NADP+ <=> 3-Oxoacyl-[acyl-carrier protein] + NADPH + H+ (R02767, EC 1.1.1.100). Catalysed by 3-oxoacyl-[acyl-carrier protein] reductase: CA264_00355, CA264_02145, CA264_15400, CA264_18000.
- (3R)-3-Hydroxyacyl-[acyl-carrier protein] <=> trans-2,3-Dehydroacyl-[acyl-carrier protein]. (3R)-3-Hydroxyacyl-[acyl-carrier protein] <=> trans-2,3-Dehydroacyl-[acyl-carrier protein] + H2O (R10208, EC 4.2.1.59). Catalysed by 3-hydroxyacyl-[acyl-carrier-protein] dehydratase: CA264_11650; UDP-3-O-[3-hydroxymyristoyl] N-acetylglucosamine deacetylase / 3-hydroxyacyl-[acyl-carrier-protein] dehydratase: CA264_12500.
- UDP-N-acetylmuramoyl-L-alanine <=> UDP-N-acetylmuramoyl-L-alanyl-D-glutamate. ATP + UDP-N-acetylmuramoyl-L-alanine + D-Glutamate <=> ADP + Orthophosphate + UDP-N-acetylmuramoyl-L-alanyl-D-glutamate (R02783, EC 6.3.2.9). Catalysed by UDP-N-acetylmuramoylalanine--D-glutamate ligase: CA264_10840.
- UDP-N-acetylmuramoyl-L-alanyl-gamma-D-glutamyl-L-lysine <=> UDPMurNAc(oyl-L-Ala-D-gamma-Glu-L-Lys-D-Ala-D-Ala). ATP + UDP-N-acetylmuramoyl-L-alanyl-gamma-D-glutamyl-L-lysine + D-Alanyl-D-alanine <=> ADP + Orthophosphate + UDPMurNAc(oyl-L-Ala-D-gamma-Glu-L-Lys-D-Ala-D-Ala) (R04573, EC 6.3.2.10). Catalysed by Alr-MurF fusion protein: CA264_15355; UDP-N-acetylmuramoyl-tripeptide--D-alanyl-D-alanine ligase: CA264_15700.
- UDPMurNAc(oyl-L-Ala-D-gamma-Glu-L-Lys-D-Ala-D-Ala) <=> MurAc(oyl-L-Ala-D-gamma-Glu-L-Lys-D-Ala-D-Ala)-diphospho-undecaprenol. UDPMurNAc(oyl-L-Ala-D-gamma-Glu-L-Lys-D-Ala-D-Ala) + di-trans,poly-cis-Undecaprenyl phosphate <=> UMP + MurAc(oyl-L-Ala-D-gamma-Glu-L-Lys-D-Ala-D-Ala)-diphospho-undecaprenol (R05629, EC 2.7.8.13). Catalysed by phospho-N-acetylmuramoyl-pentapeptide-transferase: CA264_10845.
- MurAc(oyl-L-Ala-D-gamma-Glu-L-Lys-D-Ala-D-Ala)-diphospho-undecaprenol <=> Undecaprenyl-diphospho-N-acetylmuramoyl-(N-acetylglucosamine)-L-alanyl-gamma-D-glutamyl-L-lysyl-D-alanyl-D-alanine. MurAc(oyl-L-Ala-D-gamma-Glu-L-Lys-D-Ala-D-Ala)-diphospho-undecaprenol + UDP-N-acetyl-alpha-D-glucosamine <=> Undecaprenyl-diphospho-N-acetylmuramoyl-(N-acetylglucosamine)-L-alanyl-gamma-D-glutamyl-L-lysyl-D-alanyl-D-alanine + UDP (R05662, EC 2.4.1.227). Catalysed by UDP-N-acetylglucosamine--N-acetylmuramyl-(pentapeptide) pyrophosphoryl-undecaprenol N-acetylglucosamine transferase: CA264_10830.
- XTP <=> Xanthosine 5'-phosphate. XTP + H2O <=> Xanthosine 5'-phosphate + Diphosphate (R02720, EC 3.6.1.66). Catalysed by XTP/dITP diphosphohydrolase: CA264_19890.
- Tropine <=> Tropinone. Tropine + NADP+ <=> Tropinone + NADPH + H+ (R02832, EC 1.1.1.206). Catalysed by tropinone reductase I: CA264_05545.
- Pantetheine <=> Pantetheine 4'-phosphate. ATP + Pantetheine <=> ADP + Pantetheine 4'-phosphate (R02971, EC 2.7.1.33). Catalysed by type III pantothenate kinase: CA264_17515.
- Leukotriene B4 <=> Leukotriene A4. Leukotriene A4 + H2O <=> Leukotriene B4 (R03057, EC 3.3.2.6). Catalysed by leukotriene-A4 hydrolase: CA264_05810.
- UDP-N-acetylmuramoyl-L-alanine <=> UDP-N-acetylmuramate. ATP + UDP-N-acetylmuramate + L-Alanine <=> ADP + Orthophosphate + UDP-N-acetylmuramoyl-L-alanine (R03193, EC 6.3.2.8). Catalysed by UDP-N-acetylmuramate--alanine ligase: CA264_10825.
- 4-Trimethylammoniobutanal <=> 4-Trimethylammoniobutanoate. 4-Trimethylammoniobutanal + NAD+ + H2O <=> 4-Trimethylammoniobutanoate + NADH + H+ (R03283, EC 1.2.1.3). Catalysed by aldehyde dehydrogenase (NAD+): CA264_09240, CA264_13495.
- 3'-AMP <=> Adenosine. 3'-AMP + H2O <=> Adenosine + Orthophosphate (R01562, EC 3.1.3.6). Catalysed by 5'/3'-nucleotidase: CA264_12185.
- 3'-UMP <=> Uridine. 3'-UMP + H2O <=> Uridine + Orthophosphate (R01877, EC 3.1.3.6). Catalysed by 5'/3'-nucleotidase: CA264_12185.
- Carbamate <=> Carbamoyl phosphate. ATP + Carbamate <=> ADP + Carbamoyl phosphate (R01395, EC 6.3.5.5). Catalysed by carbamoyl-phosphate synthase large subunit: CA264_15430; carbamoyl-phosphate synthase small subunit: CA264_19490.
- D-Allose 6-phosphate <=> D-Allulose 6-phosphate (R09030, EC 5.3.1.6). Catalysed by ribose 5-phosphate isomerase B: CA264_17035.
- L-Selenocysteine <=> L-Alanine + Hydrogen selenide. L-Selenocysteine + Reduced acceptor <=> Hydrogen selenide + L-Alanine + Acceptor (R03599, EC 4.4.1.16). Catalysed by cysteine desulfurase / selenocysteine lyase: CA264_08285.
- Hydrogen selenide <=> Selenophosphoric acid. ATP + Hydrogen selenide + H2O <=> AMP + Selenophosphoric acid + Orthophosphate (R03595, EC 2.7.9.3). Catalysed by selenide, water dikinase: CA264_15285.
- Linoleate <=> Phosphatidylcholine. Phosphatidylcholine + H2O <=> 1-Acyl-sn-glycero-3-phosphocholine + Linoleate (R07064, EC 3.1.1.4). Catalysed by phospholipase A1/A2: CA264_15795.
- Phylloquinone <=> Phylloquinol. Phylloquinone + NADH + H+ <=> Phylloquinol + NAD+ (R03816, EC 1.6.5.2). Catalysed by NAD(P)H dehydrogenase (quinone): CA264_10595.
- Glutaminyl-tRNA <=> L-Glutamyl-tRNA(Gln). Glutaminyl-tRNA + L-Glutamate + Orthophosphate + ADP <=> L-Glutamyl-tRNA(Gln) + L-Glutamine + ATP + H2O (R03905, EC 6.3.5.7). Catalysed by aspartyl-tRNA(Asn)/glutamyl-tRNA(Gln) amidotransferase subunit A: gatA (CA264_14530); aspartyl-tRNA(Asn)/glutamyl-tRNA(Gln) amidotransferase subunit B: CA264_06130; aspartyl-tRNA(Asn)/glutamyl-tRNA(Gln) amidotransferase subunit C: CA264_00155.
- 3'-CMP <=> Cytidine. 3'-CMP + H2O <=> Cytidine + Orthophosphate (R02370, EC 3.1.3.6). Catalysed by 5'/3'-nucleotidase: CA264_12185.
- 3-Hydroxyisovaleryl-CoA <=> 3-Methylcrotonyl-CoA. 3-Hydroxyisovaleryl-CoA <=> 3-Methylcrotonyl-CoA + H2O (R04137, EC 4.2.1.17). Catalysed by enoyl-CoA hydratase: CA264_00410.
- Globoside <=> alpha-D-Galactosyl-(1->4)-beta-D-galactosyl-(1->4)-beta-D-glucosyl-(1<->1)-ceramide. alpha-D-Galactosyl-(1->4)-beta-D-galactosyl-(1->4)-beta-D-glucosyl-(1<->1)-ceramide + N-Acetyl-D-galactosamine <=> Globoside + H2O (R04184, EC 3.2.1.52). Catalysed by hexosaminidase: CA264_04775, CA264_13570.
- (2S,3S)-3-Hydroxy-2-methylbutanoyl-CoA <=> 2-Methylbut-2-enoyl-CoA. (2S,3S)-3-Hydroxy-2-methylbutanoyl-CoA <=> 2-Methylbut-2-enoyl-CoA + H2O (R04204, EC 4.2.1.17). Catalysed by enoyl-CoA hydratase: CA264_00410.
- N-Acetyl-D-galactosaminyl-(N-acetylneuraminyl)-D-galactosyl-D-glucosylceramide <=> GM3. N-Acetyl-D-galactosaminyl-(N-acetylneuraminyl)-D-galactosyl-D-glucosylceramide + H2O <=> GM3 + N-Acetyl-D-galactosamine (R04586, EC 3.2.1.52). Catalysed by hexosaminidase: CA264_04775, CA264_13570.
- 5-Hydroxyindoleacetaldehyde <=> 5-Hydroxyindoleacetate. 5-Hydroxyindoleacetaldehyde + NAD+ + H2O <=> 5-Hydroxyindoleacetate + H+ + NADH (R04903, EC 1.2.1.3). Catalysed by aldehyde dehydrogenase (NAD+): CA264_09240, CA264_13495.
- Se-Methyl-L-selenocysteine <=> Methaneselenol. Se-Methyl-L-selenocysteine + H2O <=> Pyruvate + Ammonia + Methaneselenol (R09366, EC 4.4.1.1). Catalysed by cystathionine gamma-lyase: CA264_20315.
- Selenohomocysteine <=> L-Selenomethionine. Selenohomocysteine + 5-Methyltetrahydropteroyltri-L-glutamate <=> L-Selenomethionine + Tetrahydropteroyltri-L-glutamate (R09365, EC 2.1.1.13). Catalysed by 5-methyltetrahydrofolate--homocysteine methyltransferase: CA264_16785.
- L-Selenomethionine <=> Methaneselenol. L-Selenomethionine + H2O <=> Methaneselenol + Ammonia + 2-Oxobutanoate (R04770, EC 4.4.1.1, 4.4.1.11). Catalysed by cystathionine gamma-lyase: CA264_20315; methionine-gamma-lyase: CA264_17730.
- L-Selenomethionine <=> Selenomethionyl-tRNA(Met). ATP + L-Selenomethionine + tRNA(Met) <=> AMP + Diphosphate + Selenomethionyl-tRNA(Met) (R04773, EC 6.1.1.10). Catalysed by methionyl-tRNA synthetase: CA264_00570.
- GA2 <=> Lactosylceramide. GA2 + H2O <=> Lactosylceramide + N-Acetyl-D-galactosamine (R03492, EC 3.2.1.52). Catalysed by hexosaminidase: CA264_04775, CA264_13570.
- Guanosine 3'-phosphate <=> Guanosine. Guanosine 3'-phosphate + H2O <=> Guanosine + Orthophosphate (R02148, EC 3.1.3.6). Catalysed by 5'/3'-nucleotidase: CA264_12185.
- trans-3-Chloroacrylic acid <=> trans-3-Chloroallyl aldehyde. trans-3-Chloroallyl aldehyde + H2O <=> trans-3-Chloroacrylic acid + 2 H+ (R05237, EC 1.2.1.3). Catalysed by aldehyde dehydrogenase (NAD+): CA264_09240, CA264_13495.
- cis-3-Chloroacrylic acid <=> cis-3-Chloroallyl aldehyde. cis-3-Chloroallyl aldehyde + H2O <=> cis-3-Chloroacrylic acid + 2 H+ (R05238, EC 1.2.1.3). Catalysed by aldehyde dehydrogenase (NAD+): CA264_09240, CA264_13495.
- Chloroacetic acid <=> Chloroacetaldehyde. Chloroacetaldehyde + NAD+ + H2O <=> Chloroacetic acid + NADH + H+ (R05286, EC 1.2.1.3). Catalysed by aldehyde dehydrogenase (NAD+): CA264_09240, CA264_13495.
- Chloroacetic acid <=> Glycolate. Chloroacetic acid + H2O <=> Glycolate + Hydrochloric acid (R05287, EC 3.8.1.2). Catalysed by 2-haloacid dehalogenase: CA264_15630, CA264_17335.
- cis-2-Chloro-4-carboxymethylenebut-2-en-1,4-olide <=> 2-Chloromaleylacetate. cis-2-Chloro-4-carboxymethylenebut-2-en-1,4-olide + H2O <=> 2-Chloromaleylacetate (R05511, EC 3.1.1.45). Catalysed by carboxymethylenebutenolidase: CA264_01145.
- L-Allothreonine <=> Glycine. L-Allothreonine <=> Glycine + Acetaldehyde (R06171, EC 4.1.2.48). Catalysed by threonine aldolase: CA264_06480.
- (6Z,9Z,12Z)-Octadecatrienoic acid <=> Linoleate. Linoleate + 2 Reduced ferredoxin + Oxygen + 2 H+ <=> (6Z,9Z,12Z)-Octadecatrienoic acid + 2 Oxidized ferredoxin + 2 H2O (R07063, EC 1.14.19.46). Catalysed by sn-1 linoleoyl-lipid 6-desaturase: CA264_02175, CA264_03165, CA264_03620.
- 1-(1-Alkenyl)-sn-glycero-3-phosphoethanolamine <=> O-1-Alk-1-enyl-2-acyl-sn-glycero-3-phosphoethanolamine. O-1-Alk-1-enyl-2-acyl-sn-glycero-3-phosphoethanolamine + H2O <=> 1-(1-Alkenyl)-sn-glycero-3-phosphoethanolamine + Carboxylate (R07379, EC 3.1.1.4). Catalysed by phospholipase A1/A2: CA264_15795.
- 4-Fluoromuconolactone <=> 2-Maleylacetate. 4-Fluoromuconolactone + H2O <=> 2-Maleylacetate + Hydrofluoric acid (R08121, EC 3.1.1.45). Catalysed by carboxymethylenebutenolidase: CA264_01145.
- Linamarin <=> Acetone cyanohydrin. Linamarin + H2O <=> Acetone cyanohydrin + beta-D-Glucose (R10040, EC 3.2.1.21). Catalysed by beta-glucosidase: CA264_12545, CA264_13970.
- L-Allothreonine <=> L-2-Amino-3-oxobutanoic acid. L-Allothreonine + NADP+ <=> L-2-Amino-3-oxobutanoic acid + NADPH + H+ (R10851, EC 1.1.1.381). Catalysed by 3-hydroxy acid dehydrogenase / malonic semialdehyde reductase: CA264_00460.
- (S)-2-Aminobutanoate <=> 2-Oxobutanoate. (S)-2-Aminobutanoate + 2-Oxoglutarate <=> 2-Oxobutanoate + L-Glutamate (R10991, EC 2.6.1.42). Catalysed by branched-chain amino acid aminotransferase: CA264_00175, CA264_06940, CA264_08520.
- gamma-L-Glutamyl-L-2-aminobutyrate <=> Ophthalmate. ATP + gamma-L-Glutamyl-L-2-aminobutyrate + Glycine <=> ADP + Orthophosphate + Ophthalmate (R10994, EC 6.3.2.3). Catalysed by glutathione synthase: CA264_17395.
- H. pylori KDO2-lipid IVA <=> Stearoyl-KDO2-lipid IVA. Octadecanoyl-[acyl-carrier protein] + H. pylori KDO2-lipid IVA <=> Stearoyl-KDO2-lipid IVA + Acyl-carrier protein (R12193, EC 2.3.1.-). Catalysed by Kdo2-lipid IVA lauroyltransferase/acyltransferase: CA264_02110.
- Acyl-[acyl-carrier protein] <=> Acyl phosphate. Acyl-[acyl-carrier protein] + Orthophosphate <=> Acyl phosphate + Acyl-carrier protein (R12240, EC 2.3.1.274). Catalysed by phosphate acyltransferase: CA264_03825.
- Daidzin <=> Daidzein. Daidzin + H2O <=> Daidzein + beta-D-Glucose (R13051, EC 3.2.1.21). Catalysed by beta-glucosidase: CA264_12545, CA264_13970.
- Acyl-[acyl-carrier protein] + Malonyl-[acyl-carrier protein] <=> 3-Oxoacyl-[acyl-carrier protein] + CO2 + Acyl-carrier protein (R02768, EC 2.3.1.179). Catalysed by 3-oxoacyl-[acyl-carrier-protein] synthase II: CA264_00740, CA264_02405.

Other genes on the map:
- CA264_20595: acyl-CoA desaturase [K00507; EC 1.14.19.1]
- CA264_16320: ATP synthase F0 subunit C [K02110]
- CA264_16305: ATP synthase subunit alpha [K02111; EC 7.1.2.2, 7.2.2.1]
- CA264_00615: F0F1 ATP synthase subunit beta [K02112; EC 7.1.2.2, 7.2.2.1]
- CA264_01315: cytochrome c oxidase subunit I [K02274; EC 7.1.1.9]
- CA264_13925: cytochrome c oxidase subunit I [K02274; EC 7.1.1.9]
- CA264_01310: cytochrome-c oxidase [K02275; EC 7.1.1.9]
- CA264_01330: cytochrome oxidase subunit III [K02276; EC 7.1.1.9]
- CA264_01335: cytochrome oxidase subunit III [K02276; EC 7.1.1.9]
- CA264_07255: cytochrome c oxidase subunit III [K02276; EC 7.1.1.9]
- CA264_01340: hypothetical protein [K02277; EC 7.1.1.9]
- CA264_08715: glucosamine-6-phosphate deaminase [K02564; EC 3.5.99.6]
- CA264_20400: heptosyltransferase [K02843; EC 2.4.99.24]
- CA264_04580: hypothetical protein [K02847; EC 2.4.99.26]
- CA264_10855: cell division protein [K03587; EC 3.4.16.4]
- CA264_06525: monofunctional biosynthetic peptidoglycan transglycosylase [K03814; EC 2.4.99.28]
- CA264_14170: FAD-dependent oxidoreductase [K03885; EC 1.6.5.9]
- CA264_08595: penicillin-binding protein [K05366; EC 2.4.99.28, 3.4.16.4]
- CA264_16345: transglycosylase [K05366; EC 2.4.99.28, 3.4.16.4]
- CA264_20540: transglycosylase [K05366; EC 2.4.99.28, 3.4.16.4]
- CA264_18610: penicillin-binding protein 2 [K05515; EC 3.4.16.4]
- CA264_08695: peptidase S13 [K07259; EC 3.4.16.4, 3.4.21.-]
- CA264_17000: phytoene dehydrogenase [K10210; EC 1.14.99.44]
- CA264_05780: cytochrome C oxidase Cbb3 [K15862; EC 7.1.1.9]
- CA264_03095: hypothetical protein [K16937; EC 1.8.5.2]
- CA264_11575: hypothetical protein [K19200]
- CA264_21150: alcohol dehydrogenase [K22969; EC 1.1.1.47]

Modules complete in this genome:
- Lysine biosynthesis, DAP aminotransferase pathway, aspartate => lysine (M00527)
- Valine/isoleucine biosynthesis, pyruvate => valine / 2-oxobutanoate => isoleucine (M00019)
- Cysteine biosynthesis, serine => cysteine (M00021)
- Tryptophan biosynthesis, chorismate => tryptophan (M00023)
- Tetrahydrofolate biosynthesis, GTP => THF (M00126)
- Histidine biosynthesis, PRPP => histidine (M00026)
- Methionine degradation (M00035)
- De novo purine biosynthesis, PRPP + glutamine => IMP (M00048)
- Adenine ribonucleotide biosynthesis, IMP => ADP,ATP (M00049)
- Guanine ribonucleotide biosynthesis, IMP => GDP,GTP (M00050)
- Pyrimidine ribonucleotide biosynthesis, UMP => UDP/UTP,CDP/CTP (M00052)
- Deoxyribonucleotide biosynthesis, ADP/GDP/CDP/UDP => dATP/dGTP/dCTP/dUTP (M00053)
- beta-Oxidation, acyl-CoA synthesis (M00086)
- CMP-KDO biosynthesis, ribulose-5P => CMP-KDO (M00063)
- ADP-LDmanHep biosynthesis, sedoheptulose-7P => ADP-LDmanHep (M00064)
- Cysteine biosynthesis, homocysteine + serine => cysteine (M00338)
- Histidine degradation, histidine => N-formiminoglutamate => glutamate (M00045)
- NADH:quinone oxidoreductase, prokaryotes (M00144)
- Citrate cycle, first carbon oxidation, oxaloacetate => 2-oxoglutarate (M00010)
- Citrate cycle, second carbon oxidation, 2-oxoglutarate => oxaloacetate (M00011)
- Glyoxylate cycle (M00012)
- Glycolysis, core module involving three-carbon compounds (M00002)
- Gluconeogenesis, oxaloacetate => fructose-6P (M00003)
- PRPP biosynthesis, ribose-5P => PRPP (M00005)
- Pantothenate biosynthesis, valine/L-aspartate => pantothenate (M00119)
- Pentose phosphate pathway, non-oxidative phase, fructose-6P => ribose-5P (M00007)
- Proline biosynthesis, glutamate => proline (M00015)
- Heme biosynthesis, plants and bacteria, glutamate => heme (M00121)
- Biotin biosynthesis, pimeloyl-ACP/CoA => biotin (M00123)
- Lycopene biosynthesis, geranylgeranyl-PP => lycopene (M00097)
- Assimilatory sulfate reduction, sulfate => H2S (M00176)
- Cytochrome c oxidase, prokaryotes (M00155)
- Glycine cleavage system (M00621)
- F-type ATPase, prokaryotes and chloroplasts (M00157)
- Leucine biosynthesis, 2-oxoisovalerate => 2-oxoisocaproate (M00432)
- Fatty acid biosynthesis, elongation (M00083)
- CAM (Crassulacean acid metabolism), dark (M00168)
- Pyruvate oxidation, pyruvate => acetyl-CoA (M00307)
- Phosphatidylcholine (PC) biosynthesis, PE => PC (M00091)
- Phosphatidylethanolamine (PE) biosynthesis, PA => PS => PE (M00093)
- dTDP-L-Rha biosynthesis, Glc-1P => dTDP-L-Rha (M00793)
- Lipoic acid biosynthesis, plants and bacteria, octanoyl-ACP => dihydrolipoyl-E2/H (M00881)
- Proline degradation, proline => glutamate (M00970)
- Proline metabolism (M00972)
- Guanine ribonucleotide degradation, GMP => Urate (M00959)
- GDP-L-Fuc biosynthesis, GDP-Man => GDP-L-Fuc (M01016)
- UDP-GalNAcA biosynthesis, UDP-GlcNAc => UDP-GalNAcA (M01036)
- UDP-GlcA/GalA biosynthesis, UDP-Glc => UDP-GlcA => UDP-GalA (M00999)
- GDP-D-Rha4N biosynthesis, Fru-6P => GDP-D-Rha4N (M01006)
- CMP-Leg5Ac7Ac biosynthesis, UDP-BacNAc4NAc => CMP-Leg5Ac7Ac (M01011)
- Astaxanthin biosynthesis, beta-carotene => astaxanthin (M01044)
- GDP-Man biosynthesis, Fru-6P => GDP-Man (M01000)

Related pathways:
- Glycolysis / Gluconeogenesis; Citrate cycle (TCA cycle); Pentose phosphate pathway; Pentose and glucuronate interconversions; Fructose and mannose metabolism; Galactose metabolism; Ascorbate and aldarate metabolism; Fatty acid biosynthesis; Fatty acid degradation; Steroid biosynthesis; Ubiquinone and other terpenoid-quinone biosynthesis; Oxidative phosphorylation; Arginine biosynthesis; Purine metabolism; Pyrimidine metabolism; Alanine, aspartate and glutamate metabolism; Glycine, serine and threonine metabolism; Monobactam biosynthesis; Cysteine and methionine metabolism; Valine, leucine and isoleucine degradation; Valine, leucine and isoleucine biosynthesis; Lysine biosynthesis; Lysine degradation; Penicillin and cephalosporin biosynthesis; Arginine and proline metabolism; Carbapenem biosynthesis; Histidine metabolism; Tyrosine metabolism; Phenylalanine metabolism; Chlorocyclohexane and chlorobenzene degradation; Benzoate degradation; Fluorobenzoate degradation; Tryptophan metabolism; Phenylalanine, tyrosine and tryptophan biosynthesis; Novobiocin biosynthesis; beta-Alanine metabolism; Taurine and hypotaurine metabolism; Selenocompound metabolism; Cyanoamino acid metabolism; D-Amino acid metabolism; Glutathione metabolism; Starch and sucrose metabolism; Other glycan degradation; Amino sugar and nucleotide sugar metabolism; Streptomycin biosynthesis; Polyketide sugar unit biosynthesis; Acarbose and validamycin biosynthesis; Lipopolysaccharide biosynthesis; O-Antigen nucleotide sugar biosynthesis; Exopolysaccharide biosynthesis; Peptidoglycan biosynthesis; Teichoic acid biosynthesis; Glycerolipid metabolism; Inositol phosphate metabolism; Glycerophospholipid metabolism; Ether lipid metabolism; Arachidonic acid metabolism; Linoleic acid metabolism; alpha-Linolenic acid metabolism; Sphingolipid metabolism; Pyruvate metabolism; Toluene degradation; Chloroalkane and chloroalkene degradation; Aminobenzoate degradation; Glyoxylate and dicarboxylate metabolism; Nitrotoluene degradation; Propanoate metabolism; Styrene degradation; Butanoate metabolism; C5-Branched dibasic acid metabolism; One carbon pool by folate; Methane metabolism; Carbon fixation by Calvin cycle; Other carbon fixation pathways; Thiamine metabolism; Riboflavin metabolism; Vitamin B6 metabolism; Nicotinate and nicotinamide metabolism; Pantothenate and CoA biosynthesis; Biotin metabolism; Lipoic acid metabolism; Folate biosynthesis; Porphyrin metabolism; Terpenoid backbone biosynthesis; Limonene degradation; Carotenoid biosynthesis; Pinene, camphor and geraniol degradation; Nitrogen metabolism; Sulfur metabolism; Caprolactam degradation; Degradation of flavonoids; Biosynthesis of various plant secondary metabolites; Biosynthesis of unsaturated fatty acids
